One subsystem of AGORA2 Bacteroides sp 14 A, a genome-scale metabolic model of Bacteroides sp 14 A, version 2.01: 9 reactions and 8 genes.

1. anthranilate synthase, EC 4.1.3.27
   chorismate + L-glutamine -> anthranilate + L-glutamate + H+ + Pyruvate  (cytosol)
   Genes: K429_RS0126985 and K429_RS0126980

2. anthranilate phosphoribosyltransferase, EC 2.4.2.18
   anthranilate + 5-Phospho-alpha-D-ribose 1-diphosphate -> Diphosphate + N-(5-Phospho-D-ribosyl)anthranilate  (cytosol)
   Genes: K429_RS0126990

3. phosphoribosylanthranilate isomerase, EC 5.3.1.24
   N-(5-Phospho-D-ribosyl)anthranilate <-> 1-(2-Carboxyphenylamino)-1-deoxy-D-ribulose 5-phosphate  (cytosol)
   Genes: K429_RS0127000

4. indole-3-glycerol-phosphate synthase, EC 4.1.1.48
   1-(2-Carboxyphenylamino)-1-deoxy-D-ribulose 5-phosphate + H+ -> C-(3-Indolyl)-glycerol 3-phosphate + CO2 + H2O  (cytosol)
   Genes: K429_RS0126995

5. tryptophan synthase (indoleglycerol phosphate), EC 4.2.1.20
   C-(3-Indolyl)-glycerol 3-phosphate + L-serine -> Glyceraldehyde 3-phosphate + H2O + L-tryptophan  (cytosol)
   Genes: K429_RS0127005 and K429_RS0126975

6. (1S,2R)-1-C-(indol-3-yl)glycerol 3-phosphate, EC 4.2.1.20
   C-(3-Indolyl)-glycerol 3-phosphate <-> Glyceraldehyde 3-phosphate + Indole  (cytosol)
   Genes: K429_RS0126975 and K429_RS0127005

7. tryptophan synthase (indole), EC 4.2.1.122, 4.2.1.20
   Indole + L-serine -> H2O + L-tryptophan  (cytosol)
   Genes: K429_RS0126975 and K429_RS0127005

8. Tryptophanase (L-tryptophan) irreversible
   H2O + L-tryptophan -> Indole + Ammonium + Pyruvate  (cytosol)
   Genes: K429_RS0106575

9. anthranilate synthase 2, EC 4.1.3.27
   chorismate + Ammonium -> anthranilate + H2O + H+ + Pyruvate  (cytosol)
   Genes: K429_RS0126980 and K429_RS0126985

Genes: K429_RS0126990, K429_RS0126985, K429_RS0126980, K429_RS0126995, K429_RS0127000, K429_RS0106575, K429_RS0127005, K429_RS0126975

Subsystem: Tryptophan metabolism